Empty model structure (qLSLab/integrate): Transport, extracellular
Organism: an organism or community that the file does not name
44 reactions and 74 genes.
The model file names no subsystems; reactions are grouped by the subsystem or pathway that their identifiers have in BiGG, VMH, KEGG or MetaCyc, so a group may be only a fragment of its pathway.

1. Pyruvate transport in via proton symport
   pyruvatex [extracellular] + Hx [extracellular] → Hc [cytosol] + pyruvatec [cytosol]
   Genes: G_ENSG00000118596 or G_ENSG00000141526 or G_ENSG00000155380 Closed in the default model.

2. DMspermidine
   spermidinec [cytosol] → spermidinex [extracellular]

3. DMspermine
   sperminec [cytosol] → sperminex [extracellular]

4. Dm5methylTHF
   5methylTHFc [cytosol] → 5methylTHFx [extracellular]
   Genes: G_ENSG00000110195 or G_ENSG00000110203

5. ExTmlys
   tmlysx [extracellular] → tmlysc [cytosol]

6. uptakeGlc
   glucosex [extracellular] → glucosec [cytosol]
   Genes: G_ENSG00000059804 or G_ENSG00000100170 or G_ENSG00000100191 or G_ENSG00000105641 or G_ENSG00000109667 or G_ENSG00000115665 or G_ENSG00000117394 or G_ENSG00000117834 or G_ENSG00000133460 or G_ENSG00000136856 or G_ENSG00000138074 or G_ENSG00000140675 or G_ENSG00000142583 or G_ENSG00000146411 or G_ENSG00000148942 or G_ENSG00000151229 or G_ENSG00000154025 or G_ENSG00000158865 or G_ENSG00000160326 or G_ENSG00000163581 or G_ENSG00000173262 or G_ENSG00000181856 or G_ENSG00000197241 or G_ENSG00000197496 or G_ENSG00000198743 or G_ENSG00000256870

7. uptakeO2
   O2x [extracellular] → O2c [cytosol]

8. uptakeGln
   glutaminex [extracellular] → glutaminec [cytosol]
   Genes: G_ENSG00000017483 or G_ENSG00000111371 or G_ENSG00000134294 or G_ENSG00000139209 or G_ENSG00000149150 or G_ENSG00000174358 or G_ENSG00000188338 or G_ENSG00000268104 or (G_ENSG00000147003 and G_ENSG00000164363)

9. ExTetrahydrobiopterinc
   tetrahydrobiopterinx [extracellular] → tetrahydrobiopterinc [cytosol]

10. ExArg
   argininex [extracellular] → argininec [cytosol]
   Genes: G_ENSG00000003989 or G_ENSG00000139209 or G_ENSG00000139514 or G_ENSG00000165349 or G_ENSG00000268104

11. ExPhe
   phenylalaninex [extracellular] → phenylalaninec [cytosol]
   Genes: G_ENSG00000112394 or G_ENSG00000149150 or G_ENSG00000167703

12. ExIle
   isoleucinex [extracellular] → isoleucinec [cytosol]
   Genes: G_ENSG00000149150 or G_ENSG00000167703

13. ExLeu
   leucinex [extracellular] → leucinec [cytosol]
   Genes: G_ENSG00000149150 or G_ENSG00000167703

14. ExVal
   valinex [extracellular] → valinec [cytosol]
   Genes: G_ENSG00000149150 or G_ENSG00000167703

15. ExMet
   methionine [extracellular] → methioninec [cytosol]
   Genes: G_ENSG00000149150 or G_ENSG00000167703

16. ExSer
   serinex [extracellular] → serinec [cytosol]
   Genes: G_ENSG00000017483 or G_ENSG00000111371 or G_ENSG00000123643 or G_ENSG00000134294 or G_ENSG00000139209 or G_ENSG00000149150 or G_ENSG00000268104 or (G_ENSG00000130234 and G_ENSG00000174358) or (G_ENSG00000147003 and G_ENSG00000164363) or (G_ENSG00000147003 and G_ENSG00000174358)

17. ExGly
   glycinex [extracellular] → glycinec [cytosol]
   Genes: G_ENSG00000017483 or G_ENSG00000111371 or G_ENSG00000123643 or G_ENSG00000134294 or G_ENSG00000139209 or G_ENSG00000165970 or G_ENSG00000186335 or G_ENSG00000196517 or G_ENSG00000268104 or (G_ENSG00000130234 and G_ENSG00000174358) or (G_ENSG00000147003 and G_ENSG00000164363) or (G_ENSG00000147003 and G_ENSG00000174358)

18. ExAsn
   asparaginec [cytosol] → asparaginex [extracellular]
   Genes: G_ENSG00000017483 or G_ENSG00000111371 or G_ENSG00000134294 or G_ENSG00000139209 or G_ENSG00000149150 or G_ENSG00000188338 or G_ENSG00000268104 or (G_ENSG00000130234 and G_ENSG00000174358) or (G_ENSG00000147003 and G_ENSG00000164363) or (G_ENSG00000147003 and G_ENSG00000174358) Closed in the default model.

19. ExPro
   prolinec [cytosol] → prolinex [extracellular]
   Genes: G_ENSG00000123643 or G_ENSG00000186335 Closed in the default model.

20. ExPalmitate
   palmitatex [extracellular] → palmitatec [cytosol]
   Genes: G_ENSG00000125166 or G_ENSG00000130304 or G_ENSG00000135218 or G_ENSG00000167114 Closed in the default model.

21. ExCarnitine
   carnitinec [cytosol] → carnitinex [extracellular]
   Genes: G_ENSG00000197375

22. ExGSH
   GSHx [extracellular] → GSHc [cytosol]

23. DmUrea
   ureac [cytosol] → ureax [extracellular]
   Genes: G_ENSG00000132874 or G_ENSG00000141469

24. ExNH3
   NH3c [cytosol] → NH3x [extracellular]

25. DmPutrescine
   putrescinec [cytosol] → putrescinex [extracellular]

26. ExGA
   guanidinoacetatec [cytosol] → guanidinoacetatex [extracellular]

27. ExDihydrobiopterinc
   dihydrobiopterinc [cytosol] → dihydrobiopterinx [extracellular]
   Genes: G_ENSG00000112759 or G_ENSG00000174669

28. ExH2O
   H2Ox [extracellular] ⇌ H2Oc [cytosol]
   Genes: G_ENSG00000103375 or G_ENSG00000135517 or G_ENSG00000161798 or G_ENSG00000167580 or G_ENSG00000171885 or G_ENSG00000240583

29. ExCO2
   CO2c [cytosol] → CO2x [extracellular]

30. ExAla
   alaninex [extracellular] → alaninec [cytosol]
   Genes: G_ENSG00000003989 or G_ENSG00000017483 or G_ENSG00000111371 or G_ENSG00000123643 or G_ENSG00000134294 or G_ENSG00000139209 or G_ENSG00000139514 or G_ENSG00000165349 or G_ENSG00000180773 or G_ENSG00000186335 or G_ENSG00000188338 or G_ENSG00000268104 or (G_ENSG00000130234 and G_ENSG00000174358) or (G_ENSG00000147003 and G_ENSG00000164363) or (G_ENSG00000147003 and G_ENSG00000174358) Closed in the default model.

31. ExAsp
   aspartatex [extracellular] → aspartatec [cytosol]
   Genes: G_ENSG00000079215 or G_ENSG00000105143 or G_ENSG00000106688 or G_ENSG00000110436 or G_ENSG00000162383

32. DmCreatinine
   creatininec [cytosol] → creatininex [extracellular]

33. ExHis
   histidinex [extracellular] → histidinec [cytosol]
   Genes: G_ENSG00000139209

34. ExCarn
   carnosinex [extracellular] + Hx [extracellular] → carnosinec [cytosol] + Hc [cytosol]
   Genes: G_ENSG00000088386

35. ExCsn
   csnx [extracellular] → csnc [cytosol]
   Genes: G_ENSG00000174669

36. ExLys
   lysinex [extracellular] → lysinec [cytosol]
   Genes: G_ENSG00000003989 or G_ENSG00000139209 or G_ENSG00000139514 or G_ENSG00000165349

37. ExCys
   cysteinec [cytosol] → cysteinex [extracellular]
   Genes: G_ENSG00000167703 Closed in the default model.

38. ExCyan
   cyanx [extracellular] → cyanc [cytosol]

39. ExTcynt
   tcyntc [cytosol] → tcyntx [extracellular]

40. ExTyr
   tyrosinex [extracellular] → tyrosinec [cytosol]
   Genes: G_ENSG00000112394

41. ExThr
   threoninex [extracellular] → threoninec [cytosol]
   Genes: G_ENSG00000149150

42. ExTrp
   tryptophanx [extracellular] → tryptophanc [cytosol]
   Genes: G_ENSG00000103257

43. ExAnth
   anthc [cytosol] → anthx [extracellular]

44. Thymd Transport
   Thymidine [cytosol] → Thymidine [extracellular]
   Genes: G_ENSG00000112759 or G_ENSG00000174669 Closed in the default model.

Genes: G_ENSG00000118596, G_ENSG00000141526, G_ENSG00000155380, G_ENSG00000110195, G_ENSG00000110203, G_ENSG00000059804, G_ENSG00000100170, G_ENSG00000100191, G_ENSG00000105641, G_ENSG00000109667, G_ENSG00000115665, G_ENSG00000117394, G_ENSG00000117834, G_ENSG00000133460, G_ENSG00000136856, G_ENSG00000138074, G_ENSG00000140675, G_ENSG00000142583, G_ENSG00000146411, G_ENSG00000148942, G_ENSG00000151229, G_ENSG00000154025, G_ENSG00000158865, G_ENSG00000160326, G_ENSG00000163581, G_ENSG00000173262, G_ENSG00000181856, G_ENSG00000197241, G_ENSG00000197496, G_ENSG00000198743, G_ENSG00000256870, G_ENSG00000017483, G_ENSG00000111371, G_ENSG00000134294, G_ENSG00000139209, G_ENSG00000149150, G_ENSG00000174358, G_ENSG00000188338, G_ENSG00000268104, G_ENSG00000147003, G_ENSG00000164363, G_ENSG00000003989, G_ENSG00000139514, G_ENSG00000165349, G_ENSG00000112394, G_ENSG00000167703, G_ENSG00000123643, G_ENSG00000130234, G_ENSG00000165970, G_ENSG00000186335, G_ENSG00000196517, G_ENSG00000125166, G_ENSG00000130304, G_ENSG00000135218, G_ENSG00000167114, G_ENSG00000197375, G_ENSG00000132874, G_ENSG00000141469, G_ENSG00000112759, G_ENSG00000174669, G_ENSG00000103375, G_ENSG00000135517, G_ENSG00000161798, G_ENSG00000167580, G_ENSG00000171885, G_ENSG00000240583, G_ENSG00000180773, G_ENSG00000079215, G_ENSG00000105143, G_ENSG00000106688, G_ENSG00000110436, G_ENSG00000162383, G_ENSG00000088386, G_ENSG00000103257